Erysipelotrichaceae bacterium 5_2_54FAA (cgj-tang/MAMBO_MCMC_run): genome-scale metabolic model of Erysipelotrichaceae bacterium
File unclassified_Erysipelotrichaceae_3.xml in the GitHub repository cgj-tang/MAMBO_MCMC_run.

The model has 944 reactions, 888 metabolites and 645 genes. Metabolites by compartment: cytosol 793, extracellular 95.
The model file names no subsystems; reactions are grouped by the subsystem or pathway that their identifiers have in BiGG, VMH, KEGG or MetaCyc, so a group may be only a fragment of its pathway.

Subsystems (reactions, genes):
- Glycerophospholipid metabolism: 132, 11
- Exchange and demand reactions: 95, 0
- Nucleotide Salvage Pathway: 63, 31
- Fatty acid synthesis: 62, 8
- Transport: 54, 84
- Transport, extracellular: 47, 23
- Cell Envelope Biosynthesis: 42, 30
- Cofactor and Prosthetic Group Biosynthesis: 38, 32
- Alternate Carbon Metabolism: 29, 41
- Purine and Pyrimidine Biosynthesis: 21, 27
- Valine, leucine, and isoleucine metabolism: 20, 16
- Glycolysis / Gluconeogenesis: 19, 30
- Membrane Lipid Metabolism: 17, 5
- Arginine and proline metabolism: 16, 21
- Cell wall biosynthesis: 16, 9
- Peptide metabolism: 15, 5
- Tyrosine, Tryptophan, and Phenylalanine Metabolism: 13, 14
- Reactions with no subsystem: 12, 11
- Histidine metabolism: 12, 12
- Pentose phosphate pathway: 12, 29
- Pyrimidine synthesis: 12, 2
- Nucleotide interconversion: 10, 6
- Pyruvate metabolism: 9, 19
- Folate Metabolism: 9, 8
- Alanine and Aspartate Metabolism: 8, 14
- Threonine and Lysine Metabolism: 8, 9
- Butanoate metabolism: 7, 4
- Starch and sucrose metabolism: 7, 7
- Exchange/demand reaction: 7, 111
- Citric Acid Cycle: 6, 5
- Methionine Metabolism: 6, 8
- Purine catabolism: 5, 3
- Methionine and cysteine metabolism: 5, 6
- Terpenoid backbone biosynthesis: 5, 3
- Cysteine Metabolism: 4, 7
- Glycine, serine, alanine, and threonine metabolism: 4, 7
- Oxidative Phosphorylation: 4, 3
- Fatty acid activation: 4, 1
- Glutamate metabolism: 4, 6
- NAD Metabolism: 4, 4
- Glutathione metabolism: 3, 1
- Lysine metabolism: 3, 0
- Nucleotide Metabolism: 3, 3
- Glycine and Serine Metabolism: 3, 2
- Methane metabolism: 2, 2
- Energy Production and Conversion: 2, 8
- Amino Acid Metabolism: 2, 3
- Aminosugars metabolism: 2, 2
- Biotin metabolism: 2, 3
- Nitrogen metabolism: 2, 0
- Pyrimidine metabolism: 2, 3
- COA SYNTHESIS: 2, 3
- Purine synthesis: 2, 2
- Glyoxylate and dicarboxylate metabolism: 2, 2
- Valine, leucine and isoleucine degradation: 2, 2
- Amino acids and related molecules: 2, 2
- Anaplerotic Reactions: 2, 3
- Peptidoglycan Metabolism: 2, 2
- Gluconeogenesis: 2, 0
- Pentose and glucuronate interconversions: 2, 2
- Aminosugar metabolism: 2, 2
- beta-Alanine metabolism: 1, 1
- Lipids: 1, 2
- Phosphonate and phosphinate metabolism: 1, 1
- Peptidoglycan biosynthesis: 1, 1
- Vitamin B6 metabolism: 1, 0
- Respiration: 1, 8
- Transport, Inner Membrane: 1, 13
- Alternate Carbon and Nitrogen source, Amines and Polyamines Metabolism: 1, 1
- Porphyrin and chlorophyll metabolism: 1, 1
- Glycerolipid metabolism: 1, 2
- Fatty Acid Degradation: 1, 1
- Fructose and mannose metabolism: 1, 5
- Cholesterol metabolism: 1, 1
- Glycogen and sucrose metabolism: 1, 1
- Alternate Carbon and Nitrogen source, Dipeptide Metabolism: 1, 5
- Teichoic acid biosynthesis: 1, 1
- Citrate cycle (TCA cycle): 1, 1
- Phenylalanine metabolism: 1, 1
- Methylglyoxal Metabolism: 1, 1
- Tyrosine metabolism: 1, 1
- Nucleotides and nucleic acids: 1, 1
- Nicotinate and nicotinamide metabolism: 1, 1
- Purine metabolism: 1, 1
- ATP-driven transport: 1, 1
- Ubiquinone and other terpenoid-quinone biosynthesis: 1, 1
- Vitamin B2 metabolism: 1, 1
- Central Metabolism: 1, 1
- CoA Biosynthesis: 1, 1
- Pyrimidine catabolism: 1, 1
- Naphthalene degradation: 1, 1
- Lipopolysaccharide biosynthesis: 1, 2
- Cell wall: 1, 1
- Cofactor and Prosthetic Group Metabolism: 1, 2
- Thiamine metabolism: 1, 1
- Sulfur metabolism: 1, 3

Biomass reaction biomass0: 0.0078094 acyl carrier protein + 0.092476 Peptidoglycan polymer (n subunits) + 0.50006 L-alanine + 0.0078094 S-Adenosyl-L-methionine + 0.28827 L-argininium(1+) + 0.23468 L-asparagine + 0.23468 L-aspartate(1-) + 40.1701 ATP + 0.0078094 calcium(2+) + 0.0078094 Chloride + 0.0078094 Coenzyme A + 0.0078094 Co2+ + 0.12988 CTP + 0.0078094 Cu2+ + 0.08898 L-cysteine + 0.011747 dATP + 0.011747 dCTP + 0.011747 dGTP + DNA replication + 0.011747 dTTP + 0.0078094 Flavin adenine dinucleotide oxidized + 0.0078094 Fe2+ + 0.0078094 Fe3+ + 0.25601 L-glutamine + 0.25601 L-glutamate(1-) + 0.5958 Glycine + 0.2091 GTP + 34.7965 Water + 0.092623 L-histidine + 0.28255 L-isoleucine + 0.0078094 potassium + 0.43866 L-leucine + 0.33355 L-lysinium(1+) + 0.14934 L-methionine + 0.0078094 magnesium + 0.0078094 Mn2+ + 0.0078094 Nicotinamide adenine dinucleotide + 0.0078094 Nicotinamide adenine dinucleotide phosphate + 0.18056 L-phenylalanine + 0.21543 L-proline + Protein biosynthesis + 0.0078094 Pyridoxal 5'-phosphate + 0.0078094 Riboflavin + RNA transcription + 0.2097 L-serine + 0.0078094 sulfate + 0.24665 L-threonine + 0.055157 L-tryptophan + 0.13425 L-tyrosine + 0.092476 Undecaprenyl diphosphate + 0.14027 UTP + 0.4116 L-valine + 0.0078094 Zinc => 0.092476 Peptidoglycan polymer (n-1 subunits) + 40 ADP + 0.0078094 apoprotein + Produced biomass + 40 proton + 39.9922 hydrogenphosphate + 0.6024 Diphosphate